Reactions with no subsystem in an organism or community that the file does not name (part 3 of 5)
Subsystem of model_updatedBiggDatabase (BioSystemsUM/bit-analysis), a genome-scale metabolic model of an organism or community that the file does not name. It holds 625 reactions and 447 genes.

235. atp c+h2o c+met L c→amet c+pi c+ppi c, EC 2.5.1.6
   met L c L-Methionine + atp c ATP C10H12N5O13P3 + h2o c H2O H2O → pi c Phosphate + ppi c Diphosphate + amet c S-Adenosyl-L-methionine  (cytosol)
   Genes: YP_177750

236. 2ombzl c+amet c→2ommbl c+ahcys c+h c, EC 2.1.1.201
   2ombzl c 2-Octaprenyl-6-methoxy-1,4-benzoquinol + amet c S-Adenosyl-L-methionine → ahcys c S-Adenosyl-L-homocysteine + h c H+ + 2ommbl c 2-Octaprenyl-3-methyl-6-methoxy- 1,4-benzoquinol  (cytosol)
   Genes: NP_216920

237. 2.0h c+mobd c+mptamp c→amp c+cu2 c+h2o c+moco c
   mptamp c Adenylated molybdopterin + 2 h c H+ + mobd c Molybdate → amp c AMP C10H12N5O7P + moco c Molybdenum cofactor + cu2 c Copper + h2o c H2O H2O  (cytosol)
   Genes: NP_218166 or NP_215993

238. moco c+mptamp c→amp c+bmoco c+cu2 c
   mptamp c Adenylated molybdopterin + moco c Molybdenum cofactor → amp c AMP C10H12N5O7P + cu2 c Copper + bmoco c Bis-molybdenum cofactor  (cytosol)
   Genes: NP_218166 or NP_215993

239. 2.0glx c+h c→2h3oppan c+co2 c, EC 4.1.1.47
   h c H+ + 2 glx c Glyoxylate → co2 c CO2 CO2 + 2h3oppan c 2-Hydroxy-3-oxopropanoate  (cytosol)
   Genes: NP_215011 or NP_217017 or YP_177814 or YP_177994

240. h c+nadph c+tddec2eACP c→ddcaACP c+nadp c, EC 2.3.1.86
   h c H+ + nadph c Nicotinamide adenine dinucleotide phosphate - reduced + tddec2eACP c Trans-Dodec-2-enoyl-[acyl-carrier protein] → nadp c Nicotinamide adenine dinucleotide phosphate + ddcaACP c Dodecanoyl-ACP (n-C12:0ACP)  (cytosol)
   Genes: YP_177674

241. ddcaACP c+h c+malACP c→3omrsACP c+ACP c+co2 c, EC 2.3.1.86
   h c H+ + malACP c Malonyl-[acyl-carrier protein] + ddcaACP c Dodecanoyl-ACP (n-C12:0ACP) → co2 c CO2 CO2 + ACP c Acyl carrier protein + 3omrsACP c 3-Oxotetradecanoyl-[acyl-carrier protein]  (cytosol)
   Genes: NP_216382 or NP_216329 or NP_215921

242. 1pyr5c c+2.0h c+nadph c→nadp c+pro L c, EC 1.5.1.2
   2 h c H+ + nadph c Nicotinamide adenine dinucleotide phosphate - reduced + 1pyr5c c 1-Pyrroline-5-carboxylate → pro L c L-Proline + nadp c Nicotinamide adenine dinucleotide phosphate  (cytosol)
   Genes: NP_216128

243. atp c+pro L c+trnapro c→amp c+ppi c+protrna c, EC 6.1.1.15
   trnapro c TRNA(Pro) + pro L c L-Proline + atp c ATP C10H12N5O13P3 → amp c AMP C10H12N5O7P + protrna c L-Prolyl-tRNA(Pro) + ppi c Diphosphate  (cytosol)
   Genes: NP_216909

244. h2o c+nad c+oxptn c⇌2.0h c+nadh c+glutar c, EC 1.2.1.20
   nad c Nicotinamide adenine dinucleotide + h2o c H2O H2O + oxptn c 5-Oxopentanoate ⇌ 2 h c H+ + nadh c Nicotinamide adenine dinucleotide - reduced + glutar c Glutarate  (cytosol)
   Genes: NP_217224 or NP_217947 or YP_177979 or NP_217554 or NP_218275 or NP_217896 or NP_216897 or NP_216437

245. dad 2 c+h c+h2o c→din c+nh4 c, EC 3.5.4.4
   h c H+ + dad 2 c Deoxyadenosine + h2o c H2O H2O → din c Deoxyinosine + nh4 c Ammonium  (cytosol)
   Genes: NP_215680

246. 2.0h c+h2o c+urea c⇌co2 c+2.0nh4 c, EC 3.5.1.5
   2 h c H+ + urea c Urea CH4N2O + h2o c H2O H2O ⇌ co2 c CO2 CO2 + 2 nh4 c Ammonium  (cytosol)
   Genes: NP_217466 and YP_178010 and NP_216506

247. nad c+udpgalur c⇌2.0h c+nadh c+udpglcur c
   nad c Nicotinamide adenine dinucleotide + udpgalur c UDPgalacturonate ⇌ 2 h c H+ + nadh c Nicotinamide adenine dinucleotide - reduced + udpglcur c UDP-D-glucuronate  (cytosol)
   Genes: NP_216520 or NP_217223 or YP_007410963 or NP_215054

248. atp c+fmn c+h c→fad c+ppi c, EC 2.7.7.2
   h c H+ + fmn c FMN C17H19N4O9P + atp c ATP C10H12N5O13P3 → fad c Flavin adenine dinucleotide oxidized + ppi c Diphosphate  (cytosol)
   Genes: NP_215702

249. fad c+mal L c→fadh2 c+oaa c, EC 1.1.5.4
   fad c Flavin adenine dinucleotide oxidized + mal L c L-Malate → oaa c Oxaloacetate + fadh2 c Flavin adenine dinucleotide reduced  (cytosol)
   Genes: NP_216500

250. h c+malACP c+tdeACP c→3ocpalm9eACP c+ACP c+co2 c, EC 2.3.1.41
   h c H+ + malACP c Malonyl-[acyl-carrier protein] + tdeACP c Cis-tetradec-7-enoyl-[acyl-carrier protein] (n-C14:1) → 3ocpalm9eACP c 3-oxo-cis-palm-9-eoyl-[acyl-carrier protein] + co2 c CO2 CO2 + ACP c Acyl carrier protein  (cytosol)
   Genes: NP_216382 or NP_216329

251. 3ocpalm9eACP c+h c+nadph c→3hcpalm9eACP c+nadp c, EC 1.1.1.100
   h c H+ + nadph c Nicotinamide adenine dinucleotide phosphate - reduced + 3ocpalm9eACP c 3-oxo-cis-palm-9-eoyl-[acyl-carrier protein] → 3hcpalm9eACP c (R)-3-hydroxy-cis-palm-9-eoyl-[acyl-carrier protein] + nadp c Nicotinamide adenine dinucleotide phosphate  (cytosol)
   Genes: NP_216241 or NP_216962 or NP_216660 or NP_215679 or YP_177665 or NP_216535 or NP_216808 or NP_218440 or NP_216926 or NP_217097 or NP_217911 or NP_218265 or NP_216103 or YP_177938 or NP_217226 or NP_215599 or NP_215662 or NP_215938 or NP_215455 or NP_215955 or NP_218041

252. h c+2.0pyr c→alac S c+co2 c, EC 2.2.1.6
   h c H+ + 2 pyr c Pyruvate → co2 c CO2 CO2 + alac S c (S)-2-Acetolactate  (cytosol)
   Genes: NP_215011 and NP_217017 and YP_177814 and YP_177994 and NP_217740

253. h c+nadph c+tpalm2eACP c→nadp c+palmACP c, EC 1.3.1.10
   h c H+ + nadph c Nicotinamide adenine dinucleotide phosphate - reduced + tpalm2eACP c Trans-Hexadec-2-enoyl-[acyl-carrier protein] → nadp c Nicotinamide adenine dinucleotide phosphate + palmACP c Palmitoyl-ACP (n-C16:0ACP)  (cytosol)
   Genes: YP_177674

254. h c+malACP c+palmACP c→3ooctdACP c+ACP c+co2 c, EC 2.3.1.41
   h c H+ + malACP c Malonyl-[acyl-carrier protein] + palmACP c Palmitoyl-ACP (n-C16:0ACP) → 3ooctdACP c 3-Oxooctadecanoyl-[acyl-carrier protein] + co2 c CO2 CO2 + ACP c Acyl carrier protein  (cytosol)
   Genes: NP_216382 or NP_216329 or NP_215921

255. h c+nadh c+2dhglcn c→glcn c+nad c
   h c H+ + nadh c Nicotinamide adenine dinucleotide - reduced + 2dhglcn c 2-Dehydro-D-gluconate → glcn c D-Gluconate + nad c Nicotinamide adenine dinucleotide  (cytosol)
   Genes: NP_216922

256. h2o c+nad c+xan c→h c+nadh c+urate c, EC 1.17.1.4
   nad c Nicotinamide adenine dinucleotide + h2o c H2O H2O + xan c Xanthine → h c H+ + nadh c Nicotinamide adenine dinucleotide - reduced + urate c Urate C5H4N4O3  (cytosol)
   Genes: NP_216659

257. gtp c+h c+man1p c→ppi c+gdpman c
   h c H+ + man1p c D-Mannose 1-phosphate + gtp c GTP C10H12N5O14P3 → gdpman c GDP D mannose C16H23N5O16P2 + ppi c Diphosphate  (cytosol)
   Genes: NP_214716

258. h c+nadh c+thex2eACP c→hexACP c+nad c
   h c H+ + nadh c Nicotinamide adenine dinucleotide - reduced + thex2eACP c Trans-Hex-2-enoyl-[acyl-carrier protein] → nad c Nicotinamide adenine dinucleotide + hexACP c Hexanoyl-ACP (n-C6:0ACP)  (cytosol)
   Genes: YP_177674

259. h c+hexACP c+malACP c→3ooctACP c+ACP c+co2 c, EC 2.3.1.86
   h c H+ + malACP c Malonyl-[acyl-carrier protein] + hexACP c Hexanoyl-ACP (n-C6:0ACP) → co2 c CO2 CO2 + ACP c Acyl carrier protein + 3ooctACP c 3-Oxooctanoyl-[acyl-carrier protein]  (cytosol)
   Genes: NP_216382 or NP_216329 or NP_215921

260. nad c+thr L c→2aobut c+h c+nadh c, EC 1.1.1.103
   thr L c L-Threonine + nad c Nicotinamide adenine dinucleotide → h c H+ + nadh c Nicotinamide adenine dinucleotide - reduced + 2aobut c L-2-Amino-3-oxobutanoate  (cytosol)
   Genes: NP_217764 or NP_214773

261. h c+nadh c+tddec2eACP c→ddcaACP c+nad c
   h c H+ + nadh c Nicotinamide adenine dinucleotide - reduced + tddec2eACP c Trans-Dodec-2-enoyl-[acyl-carrier protein] → nad c Nicotinamide adenine dinucleotide + ddcaACP c Dodecanoyl-ACP (n-C12:0ACP)  (cytosol)
   Genes: YP_177674

262. coa c+msa c+nad c→accoa c+co2 c+nadh c, EC 1.2.1.27, 1.2.1.18
   nad c Nicotinamide adenine dinucleotide + msa c Malonate semialdehyde + coa c Coenzyme A → accoa c Acetyl-CoA + nadh c Nicotinamide adenine dinucleotide - reduced + co2 c CO2 CO2  (cytosol)
   Genes: NP_217224 or NP_217947 or YP_177979 or NP_217554 or NP_218275 or NP_217896 or NP_216897 or NP_216437

263. accoa c+h c+malACP c→actACP c+co2 c+coa c, EC 2.3.1.180
   accoa c Acetyl-CoA + h c H+ + malACP c Malonyl-[acyl-carrier protein] → actACP c Acetoacetyl-ACP + co2 c CO2 CO2 + coa c Coenzyme A  (cytosol)
   Genes: NP_214926

264. atp c+coa c+sucbz c→amp c+ppi c+sbzcoa c, EC 6.2.1.26
   sucbz c O-Succinylbenzoate + atp c ATP C10H12N5O13P3 + coa c Coenzyme A → amp c AMP C10H12N5O7P + sbzcoa c O-Succinylbenzoyl-CoA + ppi c Diphosphate  (cytosol)
   Genes: NP_215958 or NP_216312 or NP_215277 or NP_216662 or NP_218150

265. sbzcoa c→coa c+dhna c, EC 4.1.3.36
   sbzcoa c O-Succinylbenzoyl-CoA → dhna c 1,4-Dihydroxy-2-naphthoate + coa c Coenzyme A  (cytosol)
   Genes: NP_214701 or NP_214607 or YP_177941 or NP_216115 or YP_177758 or NP_217983

266. coa c+oxadpcoa c→accoa c+succoa c, EC 2.3.1.16, 2.3.1.174
   oxadpcoa c 3-Oxoadipyl-CoA + coa c Coenzyme A → accoa c Acetyl-CoA + succoa c Succinyl-CoA  (cytosol)
   Genes: NP_215200 or NP_216736 or NP_218141 or YP_177985 or NP_214930 or NP_215087

267. accoa c+tdcoa c⇌3ohdcoa c+coa c, EC 2.3.1.9, 2.3.1.155, 2.3.1.16
   accoa c Acetyl-CoA + tdcoa c Tetradecanoyl-CoA (n-C14:0CoA) ⇌ 3ohdcoa c 3-Oxohexadecanoyl-CoA + coa c Coenzyme A  (cytosol)
   Genes: NP_215200 or NP_216736 or NP_218141 or YP_177985 or NP_214930 or NP_215087

268. 3ohdcoa c+h c+nadh c⇌3hhdcoa c+nad c, EC 1.1.1.211, 1.1.1.35
   h c H+ + nadh c Nicotinamide adenine dinucleotide - reduced + 3ohdcoa c 3-Oxohexadecanoyl-CoA ⇌ 3hhdcoa c (S)-3-Hydroxyhexadecanoyl-CoA + nad c Nicotinamide adenine dinucleotide  (cytosol)
   Genes: YP_178004

269. 3hhdcoa c⇌h2o c+hdd2coa c, EC 4.2.1.17, 4.2.1.74
   3hhdcoa c (S)-3-Hydroxyhexadecanoyl-CoA ⇌ h2o c H2O H2O + hdd2coa c Trans-Hexadec-2-enoyl-CoA  (cytosol)
   Genes: YP_178004

270. hdcoa c⇌hdd2coa c, EC 5.3.3.8
   hdcoa c Hexadecenoyl-CoA (n-C16:1CoA) ⇌ hdd2coa c Trans-Hexadec-2-enoyl-CoA  (cytosol)
   Genes: YP_178004

271. 3hhdcoa c+nad c→3ohdcoa c+h c+nadh c, EC 1.1.1.211, 1.1.1.35
   3hhdcoa c (S)-3-Hydroxyhexadecanoyl-CoA + nad c Nicotinamide adenine dinucleotide → h c H+ + nadh c Nicotinamide adenine dinucleotide - reduced + 3ohdcoa c 3-Oxohexadecanoyl-CoA  (cytosol)
   Genes: YP_178004

272. 3ohdcoa c+coa c→accoa c+tdcoa c
   3ohdcoa c 3-Oxohexadecanoyl-CoA + coa c Coenzyme A → accoa c Acetyl-CoA + tdcoa c Tetradecanoyl-CoA (n-C14:0CoA)  (cytosol)
   Genes: NP_215200 or NP_216736 or NP_218141 or YP_177985 or NP_214930 or NP_215087

273. accoa c+hxa c→ac c+hxcoa c, EC 2.8.3.8
   accoa c Acetyl-CoA + hxa c Hexanoate (n-C6:0) → ac c Acetate + hxcoa c Hexanoyl-CoA (n-C6:0CoA)  (cytosol)
   Genes: NP_217724 and NP_215883

274. h2o c+hxcoa c→coa c+h c+hxa c
   hxcoa c Hexanoyl-CoA (n-C6:0CoA) + h2o c H2O H2O → hxa c Hexanoate (n-C6:0) + h c H+ + coa c Coenzyme A  (cytosol)
   Genes: NP_217276 or YP_177694

275. coa c+nad c+pyr c→accoa c+co2 c+nadh c, EC 1.2.4.1, 1.2.1.51, 1.8.1.4, 2.3.1.12
   nad c Nicotinamide adenine dinucleotide + pyr c Pyruvate + coa c Coenzyme A → accoa c Acetyl-CoA + nadh c Nicotinamide adenine dinucleotide - reduced + co2 c CO2 CO2  (cytosol)
   Genes: NP_214563 and NP_216830 and NP_217324 and YP_177987 and NP_216022 and NP_215383 and NP_216337

276. 2.0accoa c⇌aacoa c+coa c, EC 2.3.1.9
   2 accoa c Acetyl-CoA ⇌ aacoa c Acetoacetyl-CoA + coa c Coenzyme A  (cytosol)
   Genes: NP_215200 or NP_216736 or NP_218141 or YP_177985 or NP_214930 or NP_215087

277. aacoa c+coa c→2.0accoa c, EC 2.3.1.9
   aacoa c Acetoacetyl-CoA + coa c Coenzyme A → 2 accoa c Acetyl-CoA  (cytosol)
   Genes: NP_215200 or NP_216736 or NP_218141 or YP_177985 or NP_214930 or NP_215087

278. accoa c+ddcacoa c⇌3otdcoa c+coa c, EC 2.3.1.9, 2.3.1.16
   accoa c Acetyl-CoA + ddcacoa c Dodecanoyl-CoA (n-C12:0CoA) ⇌ 3otdcoa c 3-Oxotetradecanoyl-CoA + coa c Coenzyme A  (cytosol)
   Genes: NP_215200 or NP_216736 or NP_218141 or YP_177985 or NP_214930 or NP_215087

279. 3otdcoa c+h c+nadh c⇌3htdcoa c+nad c, EC 1.1.1.211, 1.1.1.35
   h c H+ + nadh c Nicotinamide adenine dinucleotide - reduced + 3otdcoa c 3-Oxotetradecanoyl-CoA ⇌ nad c Nicotinamide adenine dinucleotide + 3htdcoa c (S)-3-Hydroxytetradecanoyl-CoA  (cytosol)
   Genes: YP_178004

280. 3htdcoa c+nad c→3otdcoa c+h c+nadh c, EC 1.1.1.211, 1.1.1.35
   nad c Nicotinamide adenine dinucleotide + 3htdcoa c (S)-3-Hydroxytetradecanoyl-CoA → h c H+ + nadh c Nicotinamide adenine dinucleotide - reduced + 3otdcoa c 3-Oxotetradecanoyl-CoA  (cytosol)
   Genes: YP_178004

281. h c+nadh c+t3c7mrseACP c→nad c+tdeACP c, EC 1.3.1.9
   h c H+ + nadh c Nicotinamide adenine dinucleotide - reduced + t3c7mrseACP c Trans-3-cis-7-myristoleoyl-[acyl-carrier protein] → tdeACP c Cis-tetradec-7-enoyl-[acyl-carrier protein] (n-C14:1) + nad c Nicotinamide adenine dinucleotide  (cytosol)
   Genes: YP_177674

282. nad c+nadph c→nadh c+nadp c, EC 1.6.1.1, 1.6.1.2, 1.6.1.3
   nadph c Nicotinamide adenine dinucleotide phosphate - reduced + nad c Nicotinamide adenine dinucleotide → nadh c Nicotinamide adenine dinucleotide - reduced + nadp c Nicotinamide adenine dinucleotide phosphate  (cytosol)
   Genes: NP_214563 or NP_216830 or NP_217324 or NP_215383 or NP_216337

283. 2mecdp c+nadh c→h2mb4p c+h2o c+nad c
   nadh c Nicotinamide adenine dinucleotide - reduced + 2mecdp c 2-C-methyl-D-erythritol 2,4-cyclodiphosphate → nad c Nicotinamide adenine dinucleotide + h2mb4p c 1-hydroxy-2-methyl-2-(E)-butenyl 4-diphosphate + h2o c H2O H2O  (cytosol)
   Genes: NP_217317

284. h2o c+nad c+sucsal c→2.0h c+nadh c+succ c, EC 1.2.1.24, 1.2.1.16
   sucsal c Succinic semialdehyde + nad c Nicotinamide adenine dinucleotide + h2o c H2O H2O → 2 h c H+ + nadh c Nicotinamide adenine dinucleotide - reduced + succ c Succinate  (cytosol)
   Genes: NP_217224 or NP_217947 or YP_177979 or NP_217554 or NP_218275 or NP_217896 or YP_177667 or NP_216897 or NP_216437

285. 2.0ala D c+atp c⇌adp c+alaala c+h c+pi c, EC 6.3.2.4
   2 ala D c D-Alanine + atp c ATP C10H12N5O13P3 ⇌ pi c Phosphate + adp c ADP C10H12N5O10P2 + h c H+ + alaala c D-Alanyl-D-alanine  (cytosol)
   Genes: NP_218000

286. alaala c+atp c+ugmd c→adp c+h c+pi c+ugmda c, EC 6.3.2.10
   alaala c D-Alanyl-D-alanine + ugmd c UDP-N-acetylmuramoyl-L-alanyl-D-gamma-glutamyl-meso-2,6-diaminopimelate + atp c ATP C10H12N5O13P3 → pi c Phosphate + adp c ADP C10H12N5O10P2 + h c H+ + ugmda c UDP-N-acetylmuramoyl-L-alanyl-D-glutamyl-meso-2,6-diaminopimeloyl-D-alanyl-D-alanine  (cytosol)
   Genes: NP_216674

287. h c+malACP c+malcoame c→co2 c+coa c+ogmeACP c
   h c H+ + malACP c Malonyl-[acyl-carrier protein] + malcoame c Malonyl-CoA methyl ester → co2 c CO2 CO2 + ogmeACP c 3-Oxo-glutaryl-[acyl-carrier protein] methyl ester + coa c Coenzyme A  (cytosol)
   Genes: NP_214926

288. atp c+coa c+ctbt c→adp c+ctbtcoa c+pi c
   ctbt c Crotonobetaine + atp c ATP C10H12N5O13P3 + coa c Coenzyme A → ctbtcoa c Crotonobetainyl-CoA + pi c Phosphate + adp c ADP C10H12N5O10P2  (cytosol)
   Genes: NP_214546 or NP_215958 or NP_216776 or NP_216312 or NP_216373 or NP_215025 or NP_216580 or NP_215259 or NP_217791 or NP_218352 or NP_216662 or NP_218150

289. pi c+ppcoa c→coa c+ppap c, EC 2.3.1.8, 2.3.1.222
   pi c Phosphate + ppcoa c Propanoyl-CoA → ppap c Propanoyl phosphate + coa c Coenzyme A  (cytosol)
   Genes: NP_217608

290. atp c+coa c+crn D c→adp c+crnDcoa c+pi c
   crn D c D-Carnitine + atp c ATP C10H12N5O13P3 + coa c Coenzyme A → pi c Phosphate + adp c ADP C10H12N5O10P2 + crnDcoa c D-carnitinyl-CoA  (cytosol)
   Genes: NP_214546 or NP_215958 or NP_216776 or NP_216312 or NP_216373 or NP_215025 or NP_216580 or NP_215259 or NP_217791 or NP_218352 or NP_216662 or NP_218150

291. cbp c+orn c⇌citr L c+h c+pi c, EC 2.1.3.3
   orn c Ornithine + cbp c Carbamoyl phosphate ⇌ pi c Phosphate + h c H+ + citr L c L-Citrulline  (cytosol)
   Genes: NP_216733

292. asp L c+atp c+citr L c→amp c+argsuc c+h c+ppi c, EC 6.3.4.5
   citr L c L-Citrulline + asp L c L-Aspartate + atp c ATP C10H12N5O13P3 → amp c AMP C10H12N5O7P + argsuc c N(omega)-(L-Arginino)succinate + h c H+ + ppi c Diphosphate  (cytosol)
   Genes: NP_216141 or NP_217292

293. argsuc c⇌arg L c+fum c, EC 4.3.2.1
   argsuc c N(omega)-(L-Arginino)succinate ⇌ arg L c L-Arginine + fum c Fumarate  (cytosol)
   Genes: NP_216141 or NP_217292

294. arg L c+atp c+trnaarg c→amp c+argtrna c+ppi c, EC 6.1.1.19
   trnaarg c TRNA(Arg) + arg L c L-Arginine + atp c ATP C10H12N5O13P3 → amp c AMP C10H12N5O7P + argtrna c L-Arginyl-tRNA(Arg) + ppi c Diphosphate  (cytosol)
   Genes: NP_218385

295. asp L c+fum c→h c+iasp c+succ c
   fum c Fumarate + asp L c L-Aspartate → h c H+ + succ c Succinate + iasp c Iminoaspartate  (cytosol)
   Genes: NP_217238 or NP_217592 or NP_216767 or NP_217694

296. btnso c+h c+nadh c→btn c+h2o c+nad c
   h c H+ + nadh c Nicotinamide adenine dinucleotide - reduced + btnso c D-biotin d-sulfoxide → btn c Biotin + nad c Nicotinamide adenine dinucleotide + h2o c H2O H2O  (cytosol)
   Genes: NP_215774

297. dscl c+nad c→h c+nadh c+scl c, EC 1.3.1.76
   nad c Nicotinamide adenine dinucleotide + dscl c Dihydrosirohydrochlorin → h c H+ + nadh c Nicotinamide adenine dinucleotide - reduced + scl c Sirohydrochlorin  (cytosol)
   Genes: NP_215580

298. 25dkglcn c+h c+nadph c→5dglcn c+nadp c, EC 1.1.1.215
   25dkglcn c 2,5-diketo-D-gluconate + h c H+ + nadph c Nicotinamide adenine dinucleotide phosphate - reduced → 5dglcn c 5-Dehydro-D-gluconate + nadp c Nicotinamide adenine dinucleotide phosphate  (cytosol)
   Genes: NP_216922

299. h c+nadh c+t3c11vaceACP c→nad c+octeACP c, EC 1.3.1.9
   h c H+ + nadh c Nicotinamide adenine dinucleotide - reduced + t3c11vaceACP c Trans-3-cis-11-vacceoyl-[acyl-carrier protein] → octeACP c Cis-octadec-11-enoyl-[acyl-carrier protein] (n-C18:1) + nad c Nicotinamide adenine dinucleotide  (cytosol)
   Genes: YP_177674

300. h2o c+histd c+2.0nad c→3.0h c+his L c+2.0nadh c, EC 1.1.1.23
   histd c L-Histidinol + 2 nad c Nicotinamide adenine dinucleotide + h2o c H2O H2O → 3 h c H+ + 2 nadh c Nicotinamide adenine dinucleotide - reduced + his L c L-Histidine  (cytosol)
   Genes: YP_177835

301. epmeACP c+h c+nadph c→nadp c+pmeACP c, EC 1.3.1.10
   h c H+ + nadph c Nicotinamide adenine dinucleotide phosphate - reduced + epmeACP c Enoylpimeloyl-[acyl-carrier protein] methyl ester → pmeACP c Pimeloyl-[acyl-carrier protein] methyl ester + nadp c Nicotinamide adenine dinucleotide phosphate  (cytosol)
   Genes: YP_177674

302. hmgth c+nad c⇌Sfglutth c+h c+nadh c, EC 1.1.1.284
   nad c Nicotinamide adenine dinucleotide + hmgth c Hydroxymethylglutathione ⇌ Sfglutth c S-Formylglutathione + h c H+ + nadh c Nicotinamide adenine dinucleotide - reduced  (cytosol)
   Genes: NP_218242 or NP_214773 or NP_214645 or NP_216900

303. 3sala c+2.0h c→ala L c+so2 c, EC 4.1.1.12, 4.4.1.1
   2 h c H+ + 3sala c 3-Sulfino-L-alanine → ala L c L-Alanine + so2 c Sulfur dioxide  (cytosol)
   Genes: NP_215810 or NP_217988

304. ala L c+pydx5p c→pyam5p c+pyr c
   pydx5p c Pyridoxal 5'-phosphate + ala L c L-Alanine → pyam5p c Pyridoxamine 5'-phosphate + pyr c Pyruvate  (cytosol)
   Genes: NP_218285 or NP_216057

305. h2o c+o2 c+pyam5p c→h2o2 c+nh4 c+pydx5p c, EC 1.4.3.5
   pyam5p c Pyridoxamine 5'-phosphate + h2o c H2O H2O + o2 c O2 O2 → h2o2 c Hydrogen peroxide + pydx5p c Pyridoxal 5'-phosphate + nh4 c Ammonium  (cytosol)
   Genes: YP_177957

306. ala D c+pydx5p c→pyam5p c+pyr c
   pydx5p c Pyridoxal 5'-phosphate + ala D c D-Alanine → pyam5p c Pyridoxamine 5'-phosphate + pyr c Pyruvate  (cytosol)
   Genes: NP_218285 or NP_216057

307. acnam c⇌acmana c+pyr c, EC 4.1.3.3
   acnam c N-Acetylneuraminate ⇌ acmana c N-Acetyl-D-mannosamine + pyr c Pyruvate  (cytosol)
   Genes: NP_214719

308. h2o c+pyr c+q8 c→ac c+co2 c+q8h2 c
   pyr c Pyruvate + q8 c Ubiquinone-8 + h2o c H2O H2O → ac c Acetate + co2 c CO2 CO2 + q8h2 c Ubiquinol-8  (cytosol)
   Genes: NP_215011 or NP_217017 or YP_177814 or YP_177994

309. aspsa c+pyr c→23dhdp c+h c+2.0h2o c
   aspsa c L-Aspartate 4-semialdehyde + pyr c Pyruvate → 23dhdp c 2,3-Dihydrodipicolinate + h c H+ + 2 h2o c H2O H2O  (cytosol)
   Genes: NP_214719

310. 23dhdp c+h c+nadph c→nadp c+thdp c, EC 1.3.1.26
   23dhdp c 2,3-Dihydrodipicolinate + h c H+ + nadph c Nicotinamide adenine dinucleotide phosphate - reduced → thdp c 2,3,4,5-Tetrahydrodipicolinate + nadp c Nicotinamide adenine dinucleotide phosphate  (cytosol)
   Genes: YP_177868

311. h c+nadph c+t3c5ddeceACP c→cddec5eACP c+nadp c, EC 1.3.1.10
   h c H+ + nadph c Nicotinamide adenine dinucleotide phosphate - reduced + t3c5ddeceACP c Trans-3-cis-5-dodecenoyl-[acyl-carrier protein] → nadp c Nicotinamide adenine dinucleotide phosphate + cddec5eACP c Cis-dodec-5-enoyl-[acyl-carrier protein] (n-C12:1)  (cytosol)
   Genes: YP_177674

312. h c+msa c+nadph c→3hpp c+nadp c, EC 1.1.1.298
   h c H+ + nadph c Nicotinamide adenine dinucleotide phosphate - reduced + msa c Malonate semialdehyde → 3hpp c 3-Hydroxypropanoate + nadp c Nicotinamide adenine dinucleotide phosphate  (cytosol)
   Genes: NP_216453 or NP_217911

313. 23ddhb c+nad c⇌23dhb c+h c+nadh c, EC 1.3.1.28
   nad c Nicotinamide adenine dinucleotide + 23ddhb c 2,3-Dihydro-2,3-dihydroxybenzoate ⇌ h c H+ + nadh c Nicotinamide adenine dinucleotide - reduced + 23dhb c 2,3-Dihydroxybenzoate  (cytosol)
   Genes: NP_218265 or YP_177938 or NP_216660 or NP_217226 or NP_216535 or NP_218041

314. dctp c+h c+h2o c→dutp c+nh4 c, EC 3.5.4.13
   h c H+ + dctp c DCTP C9H12N3O13P3 + h2o c H2O H2O → dutp c DUTP C9H11N2O14P3 + nh4 c Ammonium  (cytosol)
   Genes: NP_216355

315. atp c+dudp c⇌adp c+dutp c, EC 2.7.4.6
   dudp c DUDP C9H11N2O11P2 + atp c ATP C10H12N5O13P3 ⇌ adp c ADP C10H12N5O10P2 + dutp c DUTP C9H11N2O14P3  (cytosol)
   Genes: NP_215477

316. h c+sbzcoa c→14dhncoa c+h2o c
   sbzcoa c O-Succinylbenzoyl-CoA + h c H+ → h2o c H2O H2O + 14dhncoa c 1,4-dihydroxy-2-napthoyl-CoA  (cytosol)
   Genes: NP_214701 or NP_214607 or YP_177941 or NP_216115 or YP_177758 or NP_217983

317. h c+nadph c+2dhglcn c→glcn c+nadp c, EC 1.1.1.215
   h c H+ + nadph c Nicotinamide adenine dinucleotide phosphate - reduced + 2dhglcn c 2-Dehydro-D-gluconate → glcn c D-Gluconate + nadp c Nicotinamide adenine dinucleotide phosphate  (cytosol)
   Genes: NP_216922

318. asp L c+h c→ala B c+co2 c, EC 4.1.1.15, 4.1.1.11
   h c H+ + asp L c L-Aspartate → ala B c Beta-Alanine + co2 c CO2 CO2  (cytosol)
   Genes: NP_216695

319. 2dmmq8 c+h c+nadh c→2dmmql8 c+nad c
   h c H+ + nadh c Nicotinamide adenine dinucleotide - reduced + 2dmmq8 c 2-Demethylmenaquinone 8 → 2dmmql8 c 2-Demethylmenaquinol 8 + nad c Nicotinamide adenine dinucleotide  (cytosol)
   Genes: NP_215950 or NP_217190

320. betald c+h2o c+nad c→glyb c+2.0h c+nadh c, EC 1.2.1.8
   nad c Nicotinamide adenine dinucleotide + betald c Betaine aldehyde + h2o c H2O H2O → 2 h c H+ + nadh c Nicotinamide adenine dinucleotide - reduced + glyb c Glycine betaine  (cytosol)
   Genes: NP_217224 or NP_217947 or YP_177979 or NP_217554 or NP_218275 or NP_217896 or YP_177667 or NP_216897 or NP_216437

321. h c+nadph c+thex2eACP c→hexACP c+nadp c, EC 2.3.1.86
   h c H+ + nadph c Nicotinamide adenine dinucleotide phosphate - reduced + thex2eACP c Trans-Hex-2-enoyl-[acyl-carrier protein] → nadp c Nicotinamide adenine dinucleotide phosphate + hexACP c Hexanoyl-ACP (n-C6:0ACP)  (cytosol)
   Genes: YP_177674

322. nad c+sbt6p c⇌f6p c+h c+nadh c, EC 1.1.1.140
   nad c Nicotinamide adenine dinucleotide + sbt6p c D-Sorbitol 6-phosphate ⇌ h c H+ + nadh c Nicotinamide adenine dinucleotide - reduced + f6p c D-Fructose 6-phosphate  (cytosol)
   Genes: NP_218265 or NP_216962 or NP_216660 or NP_218440 or NP_218041

323. atp c+f6p c→adp c+fdp c+h c, EC 2.7.1.11
   atp c ATP C10H12N5O13P3 + f6p c D-Fructose 6-phosphate → adp c ADP C10H12N5O10P2 + h c H+ + fdp c D-Fructose 1,6-bisphosphate  (cytosol)
   Genes: NP_215315 or NP_216781

324. fdp c+h2o c→f6p c+pi c, EC 3.1.3.11
   fdp c D-Fructose 1,6-bisphosphate + h2o c H2O H2O → pi c Phosphate + f6p c D-Fructose 6-phosphate  (cytosol)
   Genes: NP_214597

325. allul6p c⇌f6p c
   allul6p c Allulose 6-phosphate ⇌ f6p c D-Fructose 6-phosphate  (cytosol)
   Genes: NP_215271

326. man6p c⇌f6p c, EC 5.3.1.8
   man6p c D-Mannose 6-phosphate ⇌ f6p c D-Fructose 6-phosphate  (cytosol)
   Genes: NP_215822

327. g6p c⇌f6p c, EC 5.3.1.9
   g6p c D-Glucose 6-phosphate ⇌ f6p c D-Fructose 6-phosphate  (cytosol)
   Genes: NP_216619

328. h c+mqn8 c+nadh c→mql8 c+nad c
   h c H+ + nadh c Nicotinamide adenine dinucleotide - reduced + mqn8 c Menaquinone 8 → mql8 c Menaquinol 8 + nad c Nicotinamide adenine dinucleotide  (cytosol)
   Genes: NP_215950 or NP_217190

329. nad c+rbt c⇌h c+nadh c+rbl D c, EC 1.1.1.56
   nad c Nicotinamide adenine dinucleotide + rbt c Ribitol ⇌ h c H+ + nadh c Nicotinamide adenine dinucleotide - reduced + rbl D c D-Ribulose  (cytosol)
   Genes: NP_218265 or NP_216962 or NP_215662 or NP_217911 or NP_218041

330. 4ppcys c+h c→co2 c+pan4p c, EC 4.1.1.36
   h c H+ + 4ppcys c N-((R)-4-Phosphopantothenoyl)-L-cysteine → pan4p c Pantetheine 4'-phosphate + co2 c CO2 CO2  (cytosol)
   Genes: NP_217944

331. h c+nadh c+tpalm2eACP c→nad c+palmACP c, EC 1.3.1.9
   h c H+ + nadh c Nicotinamide adenine dinucleotide - reduced + tpalm2eACP c Trans-Hexadec-2-enoyl-[acyl-carrier protein] → nad c Nicotinamide adenine dinucleotide + palmACP c Palmitoyl-ACP (n-C16:0ACP)  (cytosol)
   Genes: YP_177674

332. h2o c+nad c+sucgsa c→2.0h c+nadh c+sucglu c, EC 1.2.1.71
   nad c Nicotinamide adenine dinucleotide + sucgsa c N2-Succinyl-L-glutamate 5-semialdehyde + h2o c H2O H2O → 2 h c H+ + nadh c Nicotinamide adenine dinucleotide - reduced + sucglu c N2-Succinyl-L-glutamate  (cytosol)
   Genes: NP_217224 or NP_217947 or YP_177979 or NP_217554 or NP_218275 or NP_217896 or NP_216897 or NP_216437

333. h c+mthgxl c+nadph c→acetol c+nadp c
   mthgxl c Methylglyoxal + h c H+ + nadph c Nicotinamide adenine dinucleotide phosphate - reduced → nadp c Nicotinamide adenine dinucleotide phosphate + acetol c Acetol cytosol  (cytosol)
   Genes: NP_214653 or YP_177873

334. 2.0h c+mptamp c+tungs c→amp c+cu2 c+h2o c+wco c
   mptamp c Adenylated molybdopterin + 2 h c H+ + tungs c Tungstate → amp c AMP C10H12N5O7P + cu2 c Copper + wco c Tungsten binding cofactor + h2o c H2O H2O  (cytosol)
   Genes: NP_218166 or NP_215993

335. mptamp c+wco c→amp c+bwco c+cu2 c
   mptamp c Adenylated molybdopterin + wco c Tungsten binding cofactor → amp c AMP C10H12N5O7P + cu2 c Copper + bwco c Tungsten bispterin cofactor  (cytosol)
   Genes: NP_218166 or NP_215993

336. adp c+h c+pep c→atp c+pyr c, EC 2.7.1.40
   adp c ADP C10H12N5O10P2 + h c H+ + pep c Phosphoenolpyruvate → pyr c Pyruvate + atp c ATP C10H12N5O13P3  (cytosol)
   Genes: NP_216382 or NP_216329 or NP_216237 or NP_215921

337. h c+nadph c+t3c7mrseACP c→nadp c+tdeACP c, EC 1.3.1.10
   h c H+ + nadph c Nicotinamide adenine dinucleotide phosphate - reduced + t3c7mrseACP c Trans-3-cis-7-myristoleoyl-[acyl-carrier protein] → nadp c Nicotinamide adenine dinucleotide phosphate + tdeACP c Cis-tetradec-7-enoyl-[acyl-carrier protein] (n-C14:1)  (cytosol)
   Genes: YP_177674

338. h c+nadph c+tdec2eACP c→dcaACP c+nadp c, EC 2.3.1.86
   tdec2eACP c Trans-Dec-2-enoyl-[acyl-carrier protein] + h c H+ + nadph c Nicotinamide adenine dinucleotide phosphate - reduced → nadp c Nicotinamide adenine dinucleotide phosphate + dcaACP c Decanoyl-ACP (n-C10:0ACP)  (cytosol)
   Genes: YP_177674

339. ala L c+h c+pmcoa c⇌8aonn c+co2 c+coa c, EC 2.3.1.47
   pmcoa c Pimeloyl-CoA + h c H+ + ala L c L-Alanine ⇌ 8aonn c 8-Amino-7-oxononanoate + co2 c CO2 CO2 + coa c Coenzyme A  (cytosol)
   Genes: NP_217595

340. 8aonn c+amet c⇌amob c+dann c, EC 2.6.1.62
   8aonn c 8-Amino-7-oxononanoate + amet c S-Adenosyl-L-methionine ⇌ dann c 7,8-Diaminononanoate + amob c S-Adenosyl-4-methylthio-2-oxobutanoate  (cytosol)
   Genes: NP_216600 or NP_216446 or NP_218088 or NP_217894

341. atp c+coa c+ttdca c→amp c+ppi c+tdcoa c
   ttdca c Tetradecanoate (n-C14:0) + atp c ATP C10H12N5O13P3 + coa c Coenzyme A → amp c AMP C10H12N5O7P + ppi c Diphosphate + tdcoa c Tetradecanoyl-CoA (n-C14:0CoA)  (cytosol)
   Genes: NP_216883

342. h2o c+tdcoa c→coa c+h c+ttdca c, EC 3.1.2.2
   tdcoa c Tetradecanoyl-CoA (n-C14:0CoA) + h2o c H2O H2O → h c H+ + ttdca c Tetradecanoate (n-C14:0) + coa c Coenzyme A  (cytosol)
   Genes: NP_217276 or YP_177694

343. h c+hpyr c+nadph c→glyc R c+nadp c, EC 1.1.1.79, 1.1.1.81
   h c H+ + nadph c Nicotinamide adenine dinucleotide phosphate - reduced + hpyr c Hydroxypyruvate → glyc R c (R)-Glycerate + nadp c Nicotinamide adenine dinucleotide phosphate  (cytosol)
   Genes: NP_216922

344. atp c+glyc R c→2pg c+adp c+h c, EC 2.7.1.165, 2.7.1.31
   glyc R c (R)-Glycerate + atp c ATP C10H12N5O13P3 → adp c ADP C10H12N5O10P2 + h c H+ + 2pg c D-Glycerate 2-phosphate  (cytosol)
   Genes: NP_217216

345. 2pg c⇌h2o c+pep c, EC 4.2.1.11
   2pg c D-Glycerate 2-phosphate ⇌ pep c Phosphoenolpyruvate + h2o c H2O H2O  (cytosol)
   Genes: NP_215056

346. pep c+uacgam c→pi c+uaccg c, EC 2.5.1.7
   uacgam c UDP-N-acetyl-D-glucosamine + pep c Phosphoenolpyruvate → pi c Phosphate + uaccg c UDP-N-acetyl-3-O-(1-carboxyvinyl)-D-glucosamine  (cytosol)
   Genes: NP_214611

347. 2dhguln c+h c+nadh c→glcn c+nad c
   h c H+ + nadh c Nicotinamide adenine dinucleotide - reduced + 2dhguln c 2-Dehydro-L-gulonate → glcn c D-Gluconate + nad c Nicotinamide adenine dinucleotide  (cytosol)
   Genes: NP_216922

348. h2o c+nad c→amp c+2.0h c+nmn c, EC 3.6.1.9, 3.6.1.22
   nad c Nicotinamide adenine dinucleotide + h2o c H2O H2O → amp c AMP C10H12N5O7P + nmn c NMN C11H14N2O8P + 2 h c H+  (cytosol)
   Genes: NP_215600 or NP_215631

349. atp c+g1p c+h c→adpglc c+ppi c, EC 2.7.7.27
   h c H+ + g1p c D-Glucose 1-phosphate + atp c ATP C10H12N5O13P3 → ppi c Diphosphate + adpglc c ADPglucose C16H23N5O15P2  (cytosol)
   Genes: NP_217316

350. e4p c+h2o c+nad c⇌4per c+2.0h c+nadh c, EC 1.2.1.72
   nad c Nicotinamide adenine dinucleotide + h2o c H2O H2O + e4p c D-Erythrose 4-phosphate ⇌ 2 h c H+ + nadh c Nicotinamide adenine dinucleotide - reduced + 4per c 4-Phospho-D-erythronate  (cytosol)
   Genes: NP_214950

351. glx c+h c+nadph c→glyclt c+nadp c, EC 1.1.1.79
   h c H+ + nadph c Nicotinamide adenine dinucleotide phosphate - reduced + glx c Glyoxylate → nadp c Nicotinamide adenine dinucleotide phosphate + glyclt c Glycolate C2H3O3  (cytosol)
   Genes: NP_216922

352. etoh c+nad c⇌acald c+h c+nadh c, EC 1.1.1.71, 1.1.1.1
   etoh c Ethanol + nad c Nicotinamide adenine dinucleotide ⇌ acald c Acetaldehyde + h c H+ + nadh c Nicotinamide adenine dinucleotide - reduced  (cytosol)
   Genes: NP_218242 or NP_214773 or NP_214645 or NP_216783 or NP_215312 or NP_216900

353. 5apru c+h c+nadph c→5aprbu c+nadp c, EC 1.1.1.193
   h c H+ + nadph c Nicotinamide adenine dinucleotide phosphate - reduced + 5apru c 5-Amino-6-(5'-phosphoribosylamino)uracil → nadp c Nicotinamide adenine dinucleotide phosphate + 5aprbu c 5-Amino-6-(5'-phosphoribitylamino)uracil  (cytosol)
   Genes: YP_177990

354. 25drapp c+h c+h2o c→5apru c+nh4 c, EC 3.5.4.26
   h c H+ + 25drapp c 2,5-Diamino-6-(ribosylamino)-4-(3H)-pyrimidinone 5'-phosphate + h2o c H2O H2O → 5apru c 5-Amino-6-(5'-phosphoribosylamino)uracil + nh4 c Ammonium  (cytosol)
   Genes: YP_177990

355. h c+nadh c+tmrs2eACP c→myrsACP c+nad c
   h c H+ + nadh c Nicotinamide adenine dinucleotide - reduced + tmrs2eACP c Trans-Tetradec-2-enoyl-[acyl-carrier protein] → nad c Nicotinamide adenine dinucleotide + myrsACP c Myristoyl-ACP (n-C14:0ACP)  (cytosol)
   Genes: YP_177674